A KEGG organism pathway
Organism: Shewanella marisflavi (Prokaryotes > Bacteria > other Gammaproteobacteria > Shewanella) (part 3 of 3)
Projected from a reference pathway through KEGG orthologs, so not all of it need apply to this organism.

[Further reactions]
  Phosphatidate <=> 1-Acyl-sn-glycerol 3-phosphate. Phosphatidate + CoA <=> 1-Acyl-sn-glycerol 3-phosphate + Acyl-CoA (R02241, EC 2.3.1.51). Catalysed by 1-acyl-sn-glycerol-3-phosphate acyltransferase: CFF01_02190.
  1,2-Diacyl-sn-glycerol <=> Phosphatidate. ATP + 1,2-Diacyl-sn-glycerol <=> ADP + Phosphatidate (R02240, EC 2.7.1.107). Catalysed by diacylglycerol kinase (ATP): CFF01_11415.
  Phosphatidylcholine <=> (9Z,12Z,15Z)-Octadecatrienoic acid. Phosphatidylcholine + H2O <=> 1-Acyl-sn-glycero-3-phosphocholine + (9Z,12Z,15Z)-Octadecatrienoic acid (R07859, EC 3.1.1.4). Catalysed by phospholipase A1/A2: CFF01_03230.
  Phosphatidylcholine <=> (9Z,12Z,15Z)-Octadecatrienoic acid. Phosphatidylcholine + H2O <=> 2-Acyl-sn-glycero-3-phosphocholine + (9Z,12Z,15Z)-Octadecatrienoic acid (R07860, EC 3.1.1.32). Catalysed by phospholipase A1/A2: CFF01_03230.
  ADP <=> ATP. ATP + NDP <=> ADP + Nucleoside triphosphate (R00331, EC 2.7.4.6). Catalysed by nucleoside-diphosphate kinase: CFF01_07775.
  L-Glutamate 5-semialdehyde <=> L-Glutamyl 5-phosphate. L-Glutamate 5-semialdehyde + Orthophosphate + NADP+ <=> L-Glutamyl 5-phosphate + NADPH + H+ (R03313, EC 1.2.1.41). Catalysed by glutamate-5-semialdehyde dehydrogenase: CFF01_04200, CFF01_05150.
  N-Acetyl-L-glutamate 5-semialdehyde <=> N-Acetyl-L-glutamate 5-phosphate. N-Acetyl-L-glutamate 5-semialdehyde + Orthophosphate + NADP+ <=> N-Acetyl-L-glutamate 5-phosphate + NADPH + H+ (R03443, EC 1.2.1.38). Catalysed by N-acetyl-gamma-glutamyl-phosphate reductase: CFF01_01020.
  L-Ornithine <=> Putrescine. L-Ornithine <=> Putrescine + CO2 (R00670, EC 4.1.1.17). Catalysed by ornithine decarboxylase: CFF01_16710.
  S-Adenosylmethioninamine + Putrescine <=> Spermidine. S-Adenosylmethioninamine + Putrescine <=> 5'-Methylthioadenosine + Spermidine (R01920, EC 2.5.1.16). Catalysed by spermidine synthase: CFF01_03075.
  sn-Glycerol 3-phosphate <=> Glycerone phosphate. sn-Glycerol 3-phosphate + NAD+ <=> Glycerone phosphate + NADH + H+ (R00842, EC 1.1.1.94). Catalysed by glycerol-3-phosphate dehydrogenase (NAD(P)+): CFF01_18790.
  sn-Glycerol 3-phosphate <=> Glycerone phosphate. sn-Glycerol 3-phosphate + NADP+ <=> Glycerone phosphate + NADPH + H+ (R00844, EC 1.1.1.94). Catalysed by glycerol-3-phosphate dehydrogenase (NAD(P)+): CFF01_18790.
  sn-Glycerol 3-phosphate <=> Glycerone phosphate. sn-Glycerol 3-phosphate + FAD <=> Glycerone phosphate + FADH2 (R00848, EC 1.1.5.3). Catalysed by glycerol-3-phosphate dehydrogenase: CFF01_15505.
  sn-Glycerol 3-phosphate <=> 1-Acyl-sn-glycerol 3-phosphate. sn-Glycerol 3-phosphate + Acyl-CoA <=> 1-Acyl-sn-glycerol 3-phosphate + CoA (R00851, EC 2.3.1.15). Catalysed by glycerol-3-phosphate O-acyltransferase: CFF01_17360.
  sn-Glycerol 3-phosphate <=> 1-Acyl-sn-glycerol 3-phosphate. Acyl phosphate + sn-Glycerol 3-phosphate <=> 1-Acyl-sn-glycerol 3-phosphate + Orthophosphate (R12241, EC 2.3.1.275). Catalysed by acyl phosphate:glycerol-3-phosphate acyltransferase: CFF01_14405.
  D-Ribulose 5-phosphate <=> D-Xylulose 5-phosphate (R01529, EC 5.1.3.1). Catalysed by ribulose-phosphate 3-epimerase: CFF01_01105.
  2-Polyprenyl-6-methoxyphenol <=> 2-Polyprenyl-6-methoxy-1,4-benzoquinone. 2-Polyprenyl-6-methoxyphenol + Oxygen <=> 2-Polyprenyl-6-methoxy-1,4-benzoquinone + H2O (R08773, EC 1.14.13.-). Catalysed by 2-octaprenyl-6-methoxyphenol hydroxylase: CFF01_04000.
  2-Polyprenyl-6-methoxy-1,4-benzoquinone <=> 2-Polyprenyl-3-methyl-6-methoxy-1,4-benzoquinone. 2-Polyprenyl-6-methoxy-1,4-benzoquinone + S-Adenosyl-L-methionine <=> 2-Polyprenyl-3-methyl-6-methoxy-1,4-benzoquinone + S-Adenosyl-L-homocysteine (R08774). Catalysed by demethylmenaquinone methyltransferase / 2-methoxy-6-polyprenyl-1,4-benzoquinol methylase: CFF01_16620.
  2-Polyprenyl-3-methyl-6-methoxy-1,4-benzoquinone <=> 2-Polyprenyl-3-methyl-5-hydroxy-6-methoxy-1,4-benzoquinone. 2-Polyprenyl-3-methyl-6-methoxy-1,4-benzoquinone + Reduced acceptor + Oxygen <=> 2-Polyprenyl-3-methyl-5-hydroxy-6-methoxy-1,4-benzoquinone + Acceptor + H2O (R08775, EC 1.14.13.-). Catalysed by 3-demethoxyubiquinol 3-hydroxylase: ubiF.
  D-Fructose 1,6-bisphosphate <=> Glycerone phosphate + D-Glyceraldehyde 3-phosphate (R01068, EC 4.1.2.13). Catalysed by fructose-bisphosphate aldolase, class II: CFF01_03650.
  D-Glyceraldehyde 3-phosphate <=> Glycerone phosphate (R01015, EC 5.3.1.1). Catalysed by triosephosphate isomerase (TIM): CFF01_05235.
  D-Glyceraldehyde 3-phosphate <=> 3-Phospho-D-glyceroyl phosphate. D-Glyceraldehyde 3-phosphate + Orthophosphate + NAD+ <=> 3-Phospho-D-glyceroyl phosphate + NADH + H+ (R01061, EC 1.2.1.12). Catalysed by glyceraldehyde 3-phosphate dehydrogenase (phosphorylating): gap (CFF01_09325), gap (CFF01_09335).
  D-Glyceraldehyde 3-phosphate + D-Fructose 6-phosphate <=> D-Erythrose 4-phosphate + D-Xylulose 5-phosphate. D-Fructose 6-phosphate + D-Glyceraldehyde 3-phosphate <=> D-Erythrose 4-phosphate + D-Xylulose 5-phosphate (R01067, EC 2.2.1.1). Catalysed by transketolase: tkt (CFF01_03630).
  D-Glyceraldehyde 3-phosphate + Sedoheptulose 7-phosphate <=> D-Xylulose 5-phosphate + D-Ribose 5-phosphate. Sedoheptulose 7-phosphate + D-Glyceraldehyde 3-phosphate <=> D-Ribose 5-phosphate + D-Xylulose 5-phosphate (R01641, EC 2.2.1.1). Catalysed by transketolase: tkt.
  D-Ribose 5-phosphate <=> 5-Phospho-alpha-D-ribose 1-diphosphate. ATP + D-Ribose 5-phosphate <=> AMP + 5-Phospho-alpha-D-ribose 1-diphosphate (R01049, EC 2.7.6.1). Catalysed by ribose-phosphate pyrophosphokinase: CFF01_04880.
  D-Ribose 5-phosphate <=> D-Ribulose 5-phosphate (R01056, EC 5.3.1.6). Catalysed by ribose 5-phosphate isomerase A: CFF01_15375.
  D-Glyceraldehyde 3-phosphate + Sedoheptulose 7-phosphate <=> D-Erythrose 4-phosphate + D-Fructose 6-phosphate. Sedoheptulose 7-phosphate + D-Glyceraldehyde 3-phosphate <=> D-Erythrose 4-phosphate + D-Fructose 6-phosphate (R08575, EC 2.2.1.2). Catalysed by transaldolase: tal (CFF01_13955).
  D-Fructose 6-phosphate <=> D-Fructose 1,6-bisphosphate. D-Fructose 1,6-bisphosphate + H2O <=> D-Fructose 6-phosphate + Orthophosphate (R00762, EC 3.1.3.11). Catalysed by fructose-1,6-bisphosphatase I: CFF01_15625.
  2-Oxoadipate <=> Glutaryl-CoA. 2-Oxoadipate + CoA + NAD+ <=> Glutaryl-CoA + CO2 + NADH + H+ (R01933, EC 1.2.1.-). Catalysed by dihydrolipoyl dehydrogenase: lpdA; 2-oxoglutarate dehydrogenase E2 component (dihydrolipoamide succinyltransferase): CFF01_11065.
  Glutaryl-CoA <=> Crotonoyl-CoA. Glutaryl-CoA + Electron-transferring flavoprotein <=> Crotonoyl-CoA + Reduced electron-transferring flavoprotein + CO2 (R02488, EC 1.3.8.6). Catalysed by glutaryl-CoA dehydrogenase: CFF01_15015.
  Indole <=> L-Tryptophan. L-Serine + Indole <=> L-Tryptophan + H2O (R00674, EC 4.2.1.20). Catalysed by tryptophan synthase alpha chain: CFF01_07935; tryptophan synthase beta chain: trpB.
  S-Adenosyl-L-methionine <=> S-Adenosylmethioninamine. S-Adenosyl-L-methionine + H+ <=> S-Adenosylmethioninamine + CO2 (R00178, EC 4.1.1.50). Catalysed by S-adenosylmethionine decarboxylase: CFF01_11245.
  L-Arginine <=> Agmatine. L-Arginine <=> Agmatine + CO2 (R00566, EC 4.1.1.19). Catalysed by arginine decarboxylase: CFF01_11250.
  Agmatine <=> Putrescine. Agmatine + H2O <=> Putrescine + Urea (R01157, EC 3.5.3.11). Catalysed by agmatinase: speB (CFF01_11240).
  Prephenate <=> 3-(4-Hydroxyphenyl)pyruvate. Prephenate + NAD+ <=> 3-(4-Hydroxyphenyl)pyruvate + CO2 + NADH + H+ (R01728, EC 1.3.1.12). Catalysed by chorismate mutase / prephenate dehydrogenase: tyrA.
  Isocitrate <=> 2-Oxoglutarate. Isocitrate + NAD+ <=> 2-Oxoglutarate + CO2 + NADH + H+ (R00709, EC 1.1.1.41). Catalysed by isocitrate dehydrogenase (NAD+): CFF01_05595.
  Isocitrate <=> Oxalosuccinate. Isocitrate + NADP+ <=> Oxalosuccinate + NADPH + H+ (R01899, EC 1.1.1.42). Catalysed by isocitrate dehydrogenase: CFF01_11530.
  Oxalosuccinate <=> 2-Oxoglutarate. Oxalosuccinate <=> 2-Oxoglutarate + CO2 (R00268, EC 1.1.1.42). Catalysed by isocitrate dehydrogenase: CFF01_11530.
  (S)-Malate <=> Fumarate. (S)-Malate <=> Fumarate + H2O (R01082, EC 4.2.1.2). Catalysed by fumarate hydratase, class I: CFF01_09820; fumarate hydratase, class II: aspA (CFF01_00325).
  D-Glucose 1-phosphate <=> alpha-D-Glucose 6-phosphate (R00959, EC 5.4.2.2). Catalysed by phosphoglucomutase: CFF01_09740.
  alpha-D-Glucose 6-phosphate <=> beta-D-Glucose 6-phosphate (R02739, EC 5.1.3.15, 5.3.1.9). Catalysed by glucose-6-phosphate 1-epimerase: CFF01_08405; glucose-6-phosphate isomerase: CFF01_13960.
  beta-D-Glucose 6-phosphate <=> D-Glucono-1,5-lactone 6-phosphate. beta-D-Glucose 6-phosphate + NADP+ <=> D-Glucono-1,5-lactone 6-phosphate + NADPH + H+ (R02736, EC 1.1.1.363, 1.1.1.49). Catalysed by glucose-6-phosphate 1-dehydrogenase: zwf (CFF01_09085).
  D-Glucono-1,5-lactone 6-phosphate <=> 6-Phospho-D-gluconate. D-Glucono-1,5-lactone 6-phosphate + H2O <=> 6-Phospho-D-gluconate (R02035, EC 3.1.1.31). Catalysed by 6-phosphogluconolactonase: pgl (CFF01_09090).
  6-Phospho-D-gluconate <=> D-Ribulose 5-phosphate. 6-Phospho-D-gluconate + NADP+ <=> D-Ribulose 5-phosphate + CO2 + NADPH + H+ (R01528, EC 1.1.1.44). Catalysed by 6-phosphogluconate dehydrogenase: CFF01_06500.
  6-Phospho-D-gluconate <=> D-Ribulose 5-phosphate. 6-Phospho-D-gluconate + NAD+ <=> D-Ribulose 5-phosphate + CO2 + NADH + H+ (R10221, EC 1.1.1.343). Catalysed by 6-phosphogluconate dehydrogenase: CFF01_06500.
  beta-D-Glucose 6-phosphate <=> D-Glucono-1,5-lactone 6-phosphate. beta-D-Glucose 6-phosphate + NAD+ <=> D-Glucono-1,5-lactone 6-phosphate + NADH + H+ (R10907, EC 1.1.1.363). Catalysed by glucose-6-phosphate 1-dehydrogenase: zwf.
  alpha-D-Glucose 6-phosphate <=> beta-D-Fructose 6-phosphate (R02740, EC 5.3.1.9). Catalysed by glucose-6-phosphate isomerase: CFF01_13960.
  alpha-D-Glucose 6-phosphate <=> D-Fructose 6-phosphate (R13199, EC 5.3.1.9). Catalysed by glucose-6-phosphate isomerase: CFF01_13960.
  D-Glucose 1-phosphate <=> D-Glucose 6-phosphate (R08639, EC 5.4.2.2). Catalysed by phosphoglucomutase: CFF01_09740.
  D-Glucose 6-phosphate <=> D-Fructose 6-phosphate (R00771, EC 5.3.1.9). Catalysed by glucose-6-phosphate isomerase: CFF01_13960.
  1D-myo-Inositol 3-phosphate <=> myo-Inositol. 1D-myo-Inositol 3-phosphate + H2O <=> myo-Inositol + Orthophosphate (R01187, EC 3.1.3.25). Catalysed by myo-inositol-1(or 4)-monophosphatase: CFF01_07720.
  Starch <=> D-Glucose 1-phosphate. Starch + Orthophosphate <=> Amylose + D-Glucose 1-phosphate (R02111, EC 2.4.1.1). Catalysed by glycogen phosphorylase: CFF01_13540; 4-alpha-glucanotransferase: malQ (CFF01_13555).
  L-Homoserine <=> O-Succinyl-L-homoserine. Succinyl-CoA + L-Homoserine <=> CoA + O-Succinyl-L-homoserine (R01777, EC 2.3.1.46). Catalysed by homoserine O-succinyltransferase/O-acetyltransferase: CFF01_06555.
  O-Succinyl-L-homoserine <=> Succinate + L-Cystathionine. O-Succinyl-L-homoserine + L-Cysteine <=> L-Cystathionine + Succinate (R03260, EC 2.5.1.48). Catalysed by cystathionine gamma-synthase: metB (CFF01_02485).
  Succinate <=> Succinyl-CoA. ATP + Succinate + CoA <=> ADP + Orthophosphate + Succinyl-CoA (R00405, EC 6.2.1.5). Catalysed by succinyl-CoA synthetase alpha subunit: CFF01_11055; succinyl-CoA synthetase beta subunit: CFF01_11060.
  Succinate <=> Fumarate. Quinone + Succinate <=> Hydroquinone + Fumarate (R02164, EC 1.3.5.1). Catalysed by succinate dehydrogenase flavoprotein subunit: CFF01_01650; succinate dehydrogenase flavoprotein subunit: CFF01_11080; succinate dehydrogenase iron-sulfur subunit: sdhB (CFF01_11075); succinate dehydrogenase cytochrome b subunit: CFF01_11090; succinate dehydrogenase membrane anchor subunit: sdhD (CFF01_11085); succinate dehydrogenase iron-sulfur subunit: frdB (CFF01_01655); succinate dehydrogenase subunit C: CFF01_01640, CFF01_01645.
  Succinate <=> Fumarate. Succinate + 2 Ferricytochrome c <=> Fumarate + 2 Ferrocytochrome c (R13137, EC 1.3.2.4). Catalysed by fumarate reductase (cytochrome): CFF01_15645.
  L-Threonine <=> Glycine. L-Threonine <=> Glycine + Acetaldehyde (R00751, EC 4.1.2.48). Catalysed by threonine aldolase: CFF01_13615.
  L-Threonine <=> 2-Oxobutanoate. L-Threonine <=> 2-Oxobutanoate + Ammonia (R00996, EC 4.3.1.19). Catalysed by threonine dehydratase: ilvA.
  Penicillin <=> 6-Aminopenicillanate. Penicillin + H2O <=> Carboxylate + 6-Aminopenicillanate (R02170, EC 3.5.1.11). Catalysed by penicillin G amidase: CFF01_05965.
  Fe-coproporphyrin III <=> Coproporphyrin III. Fe-coproporphyrin III + 2 H+ <=> Coproporphyrin III + Fe2+ (R11329, EC 4.99.1.9). Catalysed by protoporphyrin/coproporphyrin ferrochelatase: CFF01_08080, CFF01_13685.
  Aminofructose 6-phosphate <=> Iminoerythrose 4-phosphate. Aminofructose 6-phosphate + D-Ribose 5-phosphate <=> Iminoerythrose 4-phosphate + Sedoheptulose 7-phosphate (R06590, EC 2.2.1.1). Catalysed by transketolase: tkt.
  AMP <=> ADP. ATP + AMP <=> 2 ADP (R00127, EC 2.7.4.3). Catalysed by adenylate kinase: CFF01_08075.
  IMP <=> 1-(5'-Phosphoribosyl)-5-formamido-4-imidazolecarboxamide. IMP + H2O <=> 1-(5'-Phosphoribosyl)-5-formamido-4-imidazolecarboxamide (R01127, EC 3.5.4.10). Catalysed by phosphoribosylaminoimidazolecarboxamide formyltransferase / IMP cyclohydrolase: purH (CFF01_16760).
  IMP <=> Xanthosine 5'-phosphate. IMP + NAD+ + H2O <=> Xanthosine 5'-phosphate + NADH + H+ (R01130, EC 1.1.1.205). Catalysed by IMP dehydrogenase: CFF01_12980.
  Xanthosine 5'-phosphate <=> Xanthine. Xanthosine 5'-phosphate + Diphosphate <=> Xanthine + 5-Phospho-alpha-D-ribose 1-diphosphate (R02142, EC 2.4.2.8). Catalysed by hypoxanthine phosphoribosyltransferase: hpt (CFF01_15805).
  Xanthosine 5'-phosphate <=> Xanthosine. Xanthosine 5'-phosphate + H2O <=> Xanthosine + Orthophosphate (R02719, EC 3.1.3.5). Catalysed by 5'-nucleotidase: CFF01_13040; 5'-nucleotidase: CFF01_11790; 5'/3'-nucleotidase: CFF01_13345; 5'-nucleotidase / UDP-sugar diphosphatase: ushA (CFF01_08580), ushA (CFF01_14785).
  Xanthosine <=> Xanthine. Xanthosine + Orthophosphate <=> Xanthine + alpha-D-Ribose 1-phosphate (R02297, EC 2.4.2.1). Catalysed by purine-nucleoside phosphorylase: CFF01_14900; purine-nucleoside phosphorylase: deoD (CFF01_01820), deoD (CFF01_05340).
  L-Asparagine <=> L-Aspartate. L-Asparagine + H2O <=> L-Aspartate + Ammonia (R00485, EC 3.5.1.1). Catalysed by L-asparaginase: CFF01_09635; L-asparaginase / beta-aspartyl-peptidase: CFF01_08375.
  Sulfate <=> Adenylyl sulfate. ATP + Sulfate <=> Diphosphate + Adenylyl sulfate (R00529, EC 2.7.7.4). Catalysed by sulfate adenylyltransferase subunit 1: CFF01_12340; sulfate adenylyltransferase subunit 2: CFF01_12345.
  L-Asparagine <=> L-Aspartate. ATP + L-Aspartate + L-Glutamine + H2O <=> AMP + Diphosphate + L-Asparagine + L-Glutamate (R00578, EC 6.3.5.4). Catalysed by asparagine synthase (glutamine-hydrolysing): asnB (CFF01_11800).
  N-Acetylornithine <=> L-Ornithine. N-Acetylornithine + H2O <=> Acetate + L-Ornithine (R00669, EC 3.5.1.16). Catalysed by acetylornithine deacetylase: CFF01_01015.
  Ethanol <=> Acetaldehyde. Ethanol + NAD+ <=> Acetaldehyde + NADH + H+ (R00754, EC 1.1.1.1). Catalysed by S-(hydroxymethyl)glutathione dehydrogenase / alcohol dehydrogenase: CFF01_11625; acetaldehyde dehydrogenase / alcohol dehydrogenase: CFF01_09800; alcohol dehydrogenase: CFF01_13560.
  5-Phosphoribosylamine <=> 5-Phospho-alpha-D-ribose 1-diphosphate. 5-Phosphoribosylamine + Diphosphate + L-Glutamate <=> L-Glutamine + 5-Phospho-alpha-D-ribose 1-diphosphate + H2O (R01072, EC 2.4.2.14). Catalysed by amidophosphoribosyltransferase: CFF01_07815.
  L-Leucine <=> 4-Methyl-2-oxopentanoate. L-Leucine + H2O + NAD+ <=> 4-Methyl-2-oxopentanoate + Ammonia + NADH + H+ (R01088, EC 1.4.1.9). Catalysed by leucine dehydrogenase: CFF01_11570.
  L-Leucine <=> 4-Methyl-2-oxopentanoate. L-Leucine + 2-Oxoglutarate <=> 4-Methyl-2-oxopentanoate + L-Glutamate (R01090, EC 2.6.1.42). Catalysed by branched-chain amino acid aminotransferase: CFF01_01355, CFF01_01420.
  Butanoyl-CoA <=> Crotonoyl-CoA. Butanoyl-CoA + NAD+ <=> Crotonoyl-CoA + NADH + H+ (R01171, EC 1.3.1.44). Catalysed by enoyl-[acyl-carrier protein] reductase / trans-2-enoyl-CoA reductase (NAD+): CFF01_06785.
  alpha-D-Glucose <=> beta-D-Glucose (R01602, EC 5.1.3.3). Catalysed by aldose 1-epimerase: CFF01_16105.
  Apo-[acyl-carrier protein] <=> Acyl-carrier protein. CoA + Apo-[acyl-carrier protein] <=> Adenosine 3',5'-bisphosphate + Acyl-carrier protein (R01625, EC 2.7.8.7). Catalysed by holo-[acyl-carrier protein] synthase: CFF01_14125.
  (S)-3-Hydroxybutanoyl-CoA <=> Acetoacetyl-CoA. (S)-3-Hydroxybutanoyl-CoA + NAD+ <=> Acetoacetyl-CoA + NADH + H+ (R01975, EC 1.1.1.35). Catalysed by 3-hydroxyacyl-CoA dehydrogenase / enoyl-CoA hydratase / 3-hydroxybutyryl-CoA epimerase: fadJ (CFF01_07180); 3-hydroxyacyl-CoA dehydrogenase / enoyl-CoA hydratase / 3-hydroxybutyryl-CoA epimerase / enoyl-CoA isomerase: fadB (CFF01_00100).
  N-Acetylornithine <=> N-Acetyl-L-glutamate 5-semialdehyde. N-Acetylornithine + 2-Oxoglutarate <=> N-Acetyl-L-glutamate 5-semialdehyde + L-Glutamate (R02283, EC 2.6.1.11). Catalysed by acetylornithine/N-succinyldiaminopimelate aminotransferase: CFF01_02835.
  Prunasin <=> Mandelonitrile. Prunasin + H2O <=> Mandelonitrile + D-Glucose (R02558, EC 3.2.1.21). Catalysed by beta-glucosidase: CFF01_10865; beta-glucosidase: CFF01_10875.
  Prunasin <=> Amygdalin. Prunasin + D-Glucose <=> Amygdalin + H2O (R02985, EC 3.2.1.21). Catalysed by beta-glucosidase: CFF01_10865; beta-glucosidase: CFF01_10875.
  (S)-3-Hydroxybutanoyl-CoA <=> Crotonoyl-CoA. (S)-3-Hydroxybutanoyl-CoA <=> Crotonoyl-CoA + H2O (R03026, EC 4.2.1.17). Catalysed by enoyl-CoA hydratase: CFF01_02730; 3-hydroxyacyl-CoA dehydrogenase / enoyl-CoA hydratase / 3-hydroxybutyryl-CoA epimerase: fadJ; 3-hydroxyacyl-CoA dehydrogenase / enoyl-CoA hydratase / 3-hydroxybutyryl-CoA epimerase / enoyl-CoA isomerase: fadB.
  Links (S)-2-Methylbutanoyl-CoA and CoA. (S)-2-Methylbutanoyl-CoA + Enzyme N6-(dihydrolipoyl)lysine <=> CoA + [Dihydrolipoyllysine-residue (2-methylpropanoyl)transferase] S-(2-methylbutanoyl)dihydrolipoyllysine (R03174, EC 2.3.1.168). Catalysed by 2-oxoisovalerate dehydrogenase E2 component (dihydrolipoyl transacylase): CFF01_09710.
  5-Phosphoribosylamine <=> 5'-Phosphoribosylglycinamide. ATP + 5-Phosphoribosylamine + Glycine <=> ADP + Orthophosphate + 5'-Phosphoribosylglycinamide (R04144, EC 6.3.4.13). Catalysed by phosphoribosylamine---glycine ligase: CFF01_16765.
  5'-Phosphoribosylglycinamide <=> 5'-Phosphoribosyl-N-formylglycinamide. 10-Formyltetrahydrofolate + 5'-Phosphoribosylglycinamide <=> Tetrahydrofolate + 5'-Phosphoribosyl-N-formylglycinamide (R04325, EC 2.1.2.2). Catalysed by phosphoribosylglycinamide formyltransferase 1: CFF01_11785.
  5'-Phosphoribosyl-N-formylglycinamide <=> 2-(Formamido)-N1-(5'-phosphoribosyl)acetamidine. ATP + 5'-Phosphoribosyl-N-formylglycinamide + L-Glutamine + H2O <=> ADP + Orthophosphate + 2-(Formamido)-N1-(5'-phosphoribosyl)acetamidine + L-Glutamate (R04463, EC 6.3.5.3). Catalysed by phosphoribosylformylglycinamidine synthase: CFF01_12960.
  2-(Formamido)-N1-(5'-phosphoribosyl)acetamidine <=> Aminoimidazole ribotide. ATP + 2-(Formamido)-N1-(5'-phosphoribosyl)acetamidine <=> ADP + Orthophosphate + Aminoimidazole ribotide (R04208, EC 6.3.3.1). Catalysed by phosphoribosylformylglycinamidine cyclo-ligase: CFF01_11780.
  Aminoimidazole ribotide <=> 5-Carboxyamino-1-(5-phospho-D-ribosyl)imidazole. ATP + Aminoimidazole ribotide + HCO3- <=> ADP + Orthophosphate + 5-Carboxyamino-1-(5-phospho-D-ribosyl)imidazole (R07404, EC 6.3.4.18). Catalysed by 5-(carboxyamino)imidazole ribonucleotide synthase: CFF01_13135.
  5-Carboxyamino-1-(5-phospho-D-ribosyl)imidazole <=> 1-(5-Phospho-D-ribosyl)-5-amino-4-imidazolecarboxylate (R07405, EC 5.4.99.18). Catalysed by 5-(carboxyamino)imidazole ribonucleotide mutase: purE (CFF01_13140), purE (CFF01_13215).
  1-(5-Phospho-D-ribosyl)-5-amino-4-imidazolecarboxylate <=> 1-(5'-Phosphoribosyl)-5-amino-4-(N-succinocarboxamide)-imidazole. ATP + 1-(5-Phospho-D-ribosyl)-5-amino-4-imidazolecarboxylate + L-Aspartate <=> ADP + Orthophosphate + 1-(5'-Phosphoribosyl)-5-amino-4-(N-succinocarboxamide)-imidazole (R04591, EC 6.3.2.6). Catalysed by phosphoribosylaminoimidazole-succinocarboxamide synthase: CFF01_08165.
  1-(5'-Phosphoribosyl)-5-amino-4-(N-succinocarboxamide)-imidazole <=> 1-(5'-Phosphoribosyl)-5-amino-4-imidazolecarboxamide. 1-(5'-Phosphoribosyl)-5-amino-4-(N-succinocarboxamide)-imidazole <=> Fumarate + 1-(5'-Phosphoribosyl)-5-amino-4-imidazolecarboxamide (R04559, EC 4.3.2.2). Catalysed by adenylosuccinate lyase: CFF01_11555.
  1-(5'-Phosphoribosyl)-5-amino-4-imidazolecarboxamide <=> 1-(5'-Phosphoribosyl)-5-formamido-4-imidazolecarboxamide. 10-Formyltetrahydrofolate + 1-(5'-Phosphoribosyl)-5-amino-4-imidazolecarboxamide <=> Tetrahydrofolate + 1-(5'-Phosphoribosyl)-5-formamido-4-imidazolecarboxamide (R04560, EC 2.1.2.3). Catalysed by phosphoribosylaminoimidazolecarboxamide formyltransferase / IMP cyclohydrolase: purH.
  5'-Phosphoribosylglycinamide <=> 5'-Phosphoribosyl-N-formylglycinamide. Formate + ATP + 5'-Phosphoribosylglycinamide <=> ADP + Orthophosphate + 5'-Phosphoribosyl-N-formylglycinamide (R06974, EC 6.3.1.21). Catalysed by phosphoribosylglycinamide formyltransferase 2: CFF01_15065.
  (2S,3S)-3-Hydroxy-2-methylbutanoyl-CoA <=> 2-Methylacetoacetyl-CoA. (2S,3S)-3-Hydroxy-2-methylbutanoyl-CoA + NAD+ <=> 2-Methylacetoacetyl-CoA + NADH + H+ (R04203, EC 1.1.1.35). Catalysed by 3-hydroxyacyl-CoA dehydrogenase / enoyl-CoA hydratase / 3-hydroxybutyryl-CoA epimerase: fadJ; 3-hydroxyacyl-CoA dehydrogenase / enoyl-CoA hydratase / 3-hydroxybutyryl-CoA epimerase / enoyl-CoA isomerase: fadB.
  (2S,3S)-3-Hydroxy-2-methylbutanoyl-CoA <=> 2-Methylbut-2-enoyl-CoA. (2S,3S)-3-Hydroxy-2-methylbutanoyl-CoA <=> 2-Methylbut-2-enoyl-CoA + H2O (R04204, EC 4.2.1.17). Catalysed by enoyl-CoA hydratase: CFF01_02730; 3-hydroxyacyl-CoA dehydrogenase / enoyl-CoA hydratase / 3-hydroxybutyryl-CoA epimerase: fadJ; 3-hydroxyacyl-CoA dehydrogenase / enoyl-CoA hydratase / 3-hydroxybutyryl-CoA epimerase / enoyl-CoA isomerase: fadB.
  2-Octaprenyl-6-methoxy-1,4-benzoquinone <=> 2-Octaprenyl-3-methyl-6-methoxy-1,4-benzoquinone. 2-Octaprenyl-6-methoxy-1,4-benzoquinone + S-Adenosyl-L-methionine <=> 2-Octaprenyl-3-methyl-6-methoxy-1,4-benzoquinone + S-Adenosyl-L-homocysteine (R04990). Catalysed by demethylmenaquinone methyltransferase / 2-methoxy-6-polyprenyl-1,4-benzoquinol methylase: CFF01_16620.
  2-Octaprenyl-3-methyl-5-hydroxy-6-methoxy-1,4-benzoquinone <=> Ubiquinone-8. 2-Octaprenyl-3-methyl-5-hydroxy-6-methoxy-1,4-benzoquinone + S-Adenosyl-L-methionine <=> Ubiquinone-8 + S-Adenosyl-L-homocysteine (R05614, EC 2.1.1.64). Catalysed by 2-polyprenyl-6-hydroxyphenyl methylase / 3-demethylubiquinone-9 3-methyltransferase: CFF01_09595, CFF01_19025.
  UDP-glucose <=> D-Glucose 1-phosphate. UTP + D-Glucose 1-phosphate <=> Diphosphate + UDP-glucose (R00289, EC 2.7.7.9). Catalysed by UTP--glucose-1-phosphate uridylyltransferase: galU (CFF01_12280), galU (CFF01_12390).
  D-Fructose <=> D-Fructose 6-phosphate. ATP + D-Fructose <=> ADP + D-Fructose 6-phosphate (R00760, EC 2.7.1.4). Catalysed by fructokinase: CFF01_10860, CFF01_12310.
  Sucrose <=> D-Fructose. Sucrose + H2O <=> D-Fructose + D-Glucose (R00801, EC 3.2.1.20). Catalysed by alpha-glucosidase: CFF01_09895, CFF01_09975.
  (S)-3-Methyl-2-oxopentanoic acid + Enzyme N6-(lipoyl)lysine <=> [Dihydrolipoyllysine-residue (2-methylpropanoyl)transferase] S-(2-methylbutanoyl)dihydrolipoyllysine + CO2 (R04225, EC 1.2.4.4). Catalysed by 2-oxoisovalerate dehydrogenase E1 component subunit alpha: CFF01_09720; 2-oxoisovalerate dehydrogenase E1 component subunit beta: CFF01_09715; 2-oxoisovalerate dehydrogenase E1 component: CFF01_15010.
  Enzyme N6-(dihydrolipoyl)lysine + NAD+ <=> Enzyme N6-(lipoyl)lysine + NADH + H+ (R07618, EC 1.8.1.4). Catalysed by dihydrolipoyl dehydrogenase: lpdA.

[Other genes on the map]
  CFF01_18380: thiosulfate sulfurtransferase [K02439; EC 2.8.1.1]
  CFF01_11340: phosphate acyltransferase [K03621; EC 2.3.1.274]
  CFF01_05470: hypothetical protein [K24843]

Name of this pathway: Biosynthesis of secondary metabolites - Shewanella marisflavi
KEGG pathway smav01110

[Modules complete in this genome]
  Valine/isoleucine biosynthesis, pyruvate => valine / 2-oxobutanoate => isoleucine (M00019)
  Cysteine biosynthesis, serine => cysteine (M00021)
  Shikimate pathway, phosphoenolpyruvate + erythrose-4P => chorismate (M00022)
  Tryptophan biosynthesis, chorismate => tryptophan (M00023)
  Phenylalanine biosynthesis, chorismate => phenylpyruvate => phenylalanine (M00024)
  Riboflavin biosynthesis, plants and bacteria, GTP => riboflavin/FMN/FAD (M00125)
  Histidine biosynthesis, PRPP => histidine (M00026)
  Glyoxylate cycle (M00012)
  Menaquinone biosynthesis, chorismate (+ polyprenyl-PP) => menaquinol (M00116)
  Ubiquinone biosynthesis, prokaryotes, chorismate (+ polyprenyl-PP) => ubiquinol (M00117)
  Threonine biosynthesis, aspartate => homoserine => threonine (M00018)
  Heme biosynthesis, plants and bacteria, glutamate => heme (M00121)
  Leucine biosynthesis, 2-oxoisovalerate => 2-oxoisocaproate (M00432)
  dTDP-L-Rha biosynthesis, Glc-1P => dTDP-L-Rha (M00793)
  Ubiquinone biosynthesis, O2-independent, prokaryotes, chorismate (+ polyprenyl-PP) => ubiquinol (M00989)

[Related pathways]
  Glycolysis / Gluconeogenesis; Citrate cycle (TCA cycle); Pentose phosphate pathway; Ascorbate and aldarate metabolism; Mycolic acid biosynthesis; Ubiquinone and other terpenoid-quinone biosynthesis; Arginine biosynthesis; Purine metabolism; Alanine, aspartate and glutamate metabolism; Glycine, serine and threonine metabolism; Monobactam biosynthesis; Cysteine and methionine metabolism; Valine, leucine and isoleucine degradation; Valine, leucine and isoleucine biosynthesis; Lysine biosynthesis; Carbapenem biosynthesis; Histidine metabolism; Tryptophan metabolism; Phenylalanine, tyrosine and tryptophan biosynthesis; Novobiocin biosynthesis; Cyanoamino acid metabolism; Starch and sucrose metabolism; Streptomycin biosynthesis; Polyketide sugar unit biosynthesis; Acarbose and validamycin biosynthesis; Glycerolipid metabolism; Glycerophospholipid metabolism; alpha-Linolenic acid metabolism; Glyoxylate and dicarboxylate metabolism; Butanoate metabolism; Riboflavin metabolism; Pantothenate and CoA biosynthesis; Porphyrin metabolism; Terpenoid backbone biosynthesis; Biosynthesis of various plant secondary metabolites
